A KEGG organism pathway
Organism: Candidatus Campylobacter infans (Prokaryotes > Bacteria > Campylobacterota > Campylobacter)
Projected from a reference pathway through KEGG orthologs, so not all of it need apply to this organism.

Reaction sequence 1:
Step 1: ADP => dADP. dADP + Thioredoxin disulfide + H2O <=> Thioredoxin + ADP (R02017, EC 1.17.4.1). Catalysed by ribonucleoside-diphosphate reductase alpha chain: nrdA (CINF_1698); ribonucleoside-diphosphate reductase beta chain: nrdB (CINF_1499).
Step 2: dADP <=> dATP. ATP + dADP <=> ADP + dATP (R01137, EC 2.7.4.6). Catalysed by nucleoside-diphosphate kinase: ndk (CINF_0237).
Step 3: New starting compound: GDP => dGDP. dGDP + Thioredoxin disulfide + H2O <=> GDP + Thioredoxin (R02019, EC 1.17.4.1). Catalysed by ribonucleoside-diphosphate reductase alpha chain: nrdA; ribonucleoside-diphosphate reductase beta chain: nrdB.
Step 4: dGDP <=> dGTP. ATP + dGDP <=> ADP + dGTP (R01857, EC 2.7.4.6). Catalysed by nucleoside-diphosphate kinase: ndk.
Step 5: New starting compound: CDP => dCDP. dCDP + Thioredoxin disulfide + H2O <=> Thioredoxin + CDP (R02024, EC 1.17.4.1). Catalysed by ribonucleoside-diphosphate reductase alpha chain: nrdA; ribonucleoside-diphosphate reductase beta chain: nrdB.
Step 6: dCDP <=> dCTP. ATP + dCDP <=> ADP + dCTP (R02326, EC 2.7.4.6). Catalysed by nucleoside-diphosphate kinase: ndk.
Step 7: New starting compound: UDP <=> dUDP. dUDP + Thioredoxin disulfide + H2O <=> Thioredoxin + UDP (R02018, EC 1.17.4.1). Catalysed by ribonucleoside-diphosphate reductase alpha chain: nrdA; ribonucleoside-diphosphate reductase beta chain: nrdB.
Step 8: dUDP <=> dUTP. ATP + dUDP <=> ADP + dUTP (R02331, EC 2.7.4.6). Catalysed by nucleoside-diphosphate kinase: ndk.

Reaction sequence 2:
Step 1: IMP => Xanthosine 5'-phosphate. IMP + NAD+ + H2O <=> Xanthosine 5'-phosphate + NADH + H+ (R01130, EC 1.1.1.205). Catalysed by IMP dehydrogenase: guaB (CINF_1096).
Step 2: Xanthosine 5'-phosphate => GMP. ATP + Xanthosine 5'-phosphate + Ammonia <=> AMP + Diphosphate + GMP (R01230, EC 6.3.5.2). Catalysed by GMP synthase (glutamine-hydrolysing): guaA (CINF_0173). Alternatively: ATP + Xanthosine 5'-phosphate + L-Glutamine + H2O <=> AMP + Diphosphate + GMP + L-Glutamate (R01231, EC 6.3.5.2). Catalysed by GMP synthase (glutamine-hydrolysing): guaA.
Step 3: GMP <=> GDP. ATP + GMP <=> ADP + GDP (R00332, EC 2.7.4.8). Catalysed by guanylate kinase: gmk (CINF_0579).
Step 4: GDP <=> GTP. ATP + GDP <=> ADP + GTP (R00330, EC 2.7.4.6). Catalysed by nucleoside-diphosphate kinase: ndk.

Reaction sequence 3:
Step 1: UMP <=> UDP. ATP + UMP <=> ADP + UDP (R00158, EC 2.7.4.22). Catalysed by uridylate kinase: pyrH (CINF_0747).
Step 2: UDP <=> UTP. ATP + UDP <=> ADP + UTP (R00156, EC 2.7.4.6). Catalysed by nucleoside-diphosphate kinase: ndk.
Step 3: UTP => CTP. ATP + UTP + Ammonia <=> ADP + Orthophosphate + CTP (R00571, EC 6.3.4.2). Catalysed by CTP synthase: pyrG (CINF_1613). Alternatively: ATP + UTP + L-Glutamine + H2O <=> ADP + Orthophosphate + CTP + L-Glutamate (R00573, EC 6.3.4.2). Catalysed by CTP synthase: pyrG.
Step 4: CTP <=> CDP. ATP + CDP <=> ADP + CTP (R00570, EC 2.7.4.6). Catalysed by nucleoside-diphosphate kinase: ndk.

Reaction sequence 4:
Step 1: IMP => N6-(1,2-Dicarboxyethyl)-AMP. GTP + IMP + L-Aspartate <=> GDP + Orthophosphate + N6-(1,2-Dicarboxyethyl)-AMP (R01135, EC 6.3.4.4). Catalysed by adenylosuccinate synthase: purA (CINF_0103).
Step 2: N6-(1,2-Dicarboxyethyl)-AMP => AMP. N6-(1,2-Dicarboxyethyl)-AMP <=> Fumarate + AMP (R01083, EC 4.3.2.2). Catalysed by adenylosuccinate lyase: purB (CINF_1736).
Step 3: AMP <=> ADP. ATP + AMP <=> 2 ADP (R00127, EC 2.7.4.3). Catalysed by adenylate kinase: adk (CINF_0559).
Step 4: ADP <=> ATP. ATP + NDP <=> ADP + Nucleoside triphosphate (R00331, EC 2.7.4.6). Catalysed by nucleoside-diphosphate kinase: ndk.

Reaction sequence 5 (genes listed for only part of it):
Step 1: UDP <=> dUDP. Reaction R02018 (nrdA, nrdB), as in step 7 of reaction sequence 1.
Step 2: dUDP <=> dUTP. Reaction R02331 (ndk), as in step 8 of reaction sequence 1.
Step 3: dUTP => dUMP. Reaction R02100. No gene is listed for this step.
Step 4: dUMP => dTMP. 5,10-Methylenetetrahydrofolate + dUMP + NADPH + H+ <=> Tetrahydrofolate + dTMP + NADP+ (R06613, EC 2.1.1.148). Catalysed by thymidylate synthase (FAD): thyX (CINF_0351).
Step 5: dTMP => dTDP. ATP + dTMP <=> ADP + dTDP (R02094, EC 2.7.4.9). Catalysed by dTMP kinase: tmk (CINF_0794).
Step 6: dTDP <=> dTTP. ATP + dTDP <=> ADP + dTTP (R02093, EC 2.7.4.6). Catalysed by nucleoside-diphosphate kinase: ndk.

Reaction sequence 6 (genes listed for only part of it):
Step 1: AMP => IMP. Reaction R00181. No gene is listed for this step.
Step 2: IMP => Inosine. IMP + H2O <=> Inosine + Orthophosphate (R01126, EC 3.1.3.5). Catalysed by 5'/3'-nucleotidase: umpG (CINF_1325).
Step 3: From the substrate of step 1: AMP => Adenosine. AMP + H2O <=> Adenosine + Orthophosphate (R00183, EC 3.1.3.5). Catalysed by 5'/3'-nucleotidase: umpG.
Step 4: Adenosine => Inosine. Adenosine + H2O <=> Inosine + Ammonia (R01560, EC 3.5.4.4). Catalysed by purine-nucleoside/S-methyl-5'-thioadenosine phosphorylase / adenosine deaminase: CINF_1418.
Step 5: Inosine <=> Hypoxanthine. Inosine + Orthophosphate <=> Hypoxanthine + alpha-D-Ribose 1-phosphate (R01863, EC 2.4.2.1). Catalysed by purine-nucleoside/S-methyl-5'-thioadenosine phosphorylase / adenosine deaminase: CINF_1418.
Step 6: Hypoxanthine => Xanthine. Reaction R01768 or R01769. No gene is listed for this step.
Step 7: Xanthine => Urate. Reaction R02103 or R02107. No gene is listed for this step.

Reaction sequence 7 (genes listed for only part of it):
Step 1: GMP => Guanosine. GMP + H2O <=> Guanosine + Orthophosphate (R01227, EC 3.1.3.5). Catalysed by 5'/3'-nucleotidase: umpG.
Step 2: Guanosine <=> Guanine. Guanosine + Orthophosphate <=> Guanine + alpha-D-Ribose 1-phosphate (R02147, EC 2.4.2.1). Catalysed by purine-nucleoside/S-methyl-5'-thioadenosine phosphorylase / adenosine deaminase: CINF_1418.
Step 3: Guanine => Xanthine. Reaction R01676. No gene is listed for this step.
Step 4: Xanthine => Urate. Reaction R02103 or R02107. No gene is listed for this step.

Further reactions:
- Adenine <=> AMP. AMP + Diphosphate <=> Adenine + 5-Phospho-alpha-D-ribose 1-diphosphate (R00190, EC 2.4.2.7). Catalysed by adenine phosphoribosyltransferase: apt (CINF_0469).
- dGMP => Deoxyguanosine. dGMP + H2O <=> Deoxyguanosine + Orthophosphate (R01968, EC 3.1.3.5). Catalysed by 5'/3'-nucleotidase: umpG.
- Guanine => GMP. GMP + Diphosphate <=> Guanine + 5-Phospho-alpha-D-ribose 1-diphosphate (R01229, EC 2.4.2.22). Catalysed by xanthine phosphoribosyltransferase: CINF_0494.
- dGMP <=> dGDP. ATP + dGMP <=> ADP + dGDP (R02090, EC 2.7.4.8). Catalysed by guanylate kinase: gmk.
- UMP => Uridine. UMP + H2O <=> Uridine + Orthophosphate (R00963, EC 3.1.3.5). Catalysed by 5'/3'-nucleotidase: umpG.
- CMP => Cytidine. CMP + H2O <=> Cytidine + Orthophosphate (R00511, EC 3.1.3.5). Catalysed by 5'/3'-nucleotidase: umpG.
- dUMP => dUDP. ATP + dUMP <=> ADP + dUDP (R02098, EC 2.7.4.9). Catalysed by dTMP kinase: tmk.
- dUMP => Deoxyuridine. dUMP + H2O <=> Deoxyuridine + Orthophosphate (R02102, EC 3.1.3.5). Catalysed by 5'/3'-nucleotidase: umpG.
- dCMP => Deoxycytidine. dCMP + H2O <=> Deoxycytidine + Orthophosphate (R01664, EC 3.1.3.5). Catalysed by 5'/3'-nucleotidase: umpG.
- dCTP => dUTP. dCTP + H2O <=> dUTP + Ammonia (R02325, EC 3.5.4.13). Catalysed by dCTP deaminase: dcd (CINF_0030).
- dTMP => Thymidine. dTMP + H2O <=> Thymidine + Orthophosphate (R01569, EC 3.1.3.5). Catalysed by 5'/3'-nucleotidase: umpG.
- Adenosine <=> Adenine. Adenosine + Orthophosphate <=> Adenine + alpha-D-Ribose 1-phosphate (R01561, EC 2.4.2.1). Catalysed by purine-nucleoside/S-methyl-5'-thioadenosine phosphorylase / adenosine deaminase: CINF_1418.
- Xanthine => Xanthosine 5'-phosphate. Xanthosine 5'-phosphate + Diphosphate <=> Xanthine + 5-Phospho-alpha-D-ribose 1-diphosphate (R02142, EC 2.4.2.22). Catalysed by xanthine phosphoribosyltransferase: CINF_0494.
- Xanthosine 5'-phosphate => Xanthosine. Xanthosine 5'-phosphate + H2O <=> Xanthosine + Orthophosphate (R02719, EC 3.1.3.5). Catalysed by 5'/3'-nucleotidase: umpG.
- XTP => Xanthosine 5'-phosphate. XTP + H2O <=> Xanthosine 5'-phosphate + Diphosphate (R02720, EC 3.6.1.66). Catalysed by XTP/dITP diphosphohydrolase: CINF_1595.
- dIDP <=> dITP. ATP + dIDP <=> ADP + dITP (R03530, EC 2.7.4.6). Catalysed by nucleoside-diphosphate kinase: ndk.
- dITP => 2'-Deoxyinosine 5'-phosphate. dITP + H2O <=> 2'-Deoxyinosine 5'-phosphate + Diphosphate (R03531, EC 3.6.1.66). Catalysed by XTP/dITP diphosphohydrolase: CINF_1595.
- 2'-Deoxyinosine 5'-phosphate => Deoxyinosine. 2'-Deoxyinosine 5'-phosphate + H2O <=> Deoxyinosine + Orthophosphate (R12958, EC 3.1.3.5). Catalysed by 5'/3'-nucleotidase: umpG.
- IDP <=> ITP. ATP + IDP <=> ADP + ITP (R00722, EC 2.7.4.6). Catalysed by nucleoside-diphosphate kinase: ndk.
- dAMP <=> dADP. ATP + dAMP <=> ADP + dADP (R01547, EC 2.7.4.3). Catalysed by adenylate kinase: adk.
- dAMP => Deoxyadenosine. dAMP + H2O <=> Deoxyadenosine + Orthophosphate (R02088, EC 3.1.3.5). Catalysed by 5'/3'-nucleotidase: umpG.

The pathway described above: Nucleotide metabolism - Candidatus Campylobacter infans
KEGG pathway cinf01232
Class: Pathway map

Modules complete in this genome:
- Adenine ribonucleotide biosynthesis, IMP => ADP,ATP (M00049)
- Guanine ribonucleotide biosynthesis, IMP => GDP,GTP (M00050)
- Pyrimidine ribonucleotide biosynthesis, UMP => UDP/UTP,CDP/CTP (M00052)
- Deoxyribonucleotide biosynthesis, ADP/GDP/CDP/UDP => dATP/dGTP/dCTP/dUTP (M00053)
